One subsystem of KBase model GCF_000213805.1, a genome-scale metabolic model of Pseudomonas fulva 12-X: 12 reactions and 12 genes.
The model file names no subsystems; reactions are grouped by the subsystem or pathway that their identifiers have in BiGG, VMH, KEGG or MetaCyc, so a group may be only a fragment of its pathway.

1. ATP:pantothenate 4'-phosphotransferase, EC 2.7.1.33
   ATP + PAN <-> ADP + H+ + 4-phosphopantothenate  (cytosol)
   Genes: PSEFU_RS03130

2. (R)-4'-Phosphopantothenate:L-cysteine ligase, EC 6.3.2.5
   CTP + L-Cysteine + 4-phosphopantothenate -> PPi + CMP + 2 H+ + (R)-4'-Phosphopantothenoyl-L-cysteine  (cytosol)
   Genes: PSEFU_RS21550

3. N-[(R)-4'-Phosphopantothenoyl]-L-cysteine carboxy-lyase, EC 4.1.1.36
   H+ + (R)-4'-Phosphopantothenoyl-L-cysteine -> CO2 + Phosphopantetheine  (cytosol)
   Genes: PSEFU_RS21550

4. ATP:pantetheine-4'-phosphate adenylyltransferase, EC 2.7.7.3
   ATP + Phosphopantetheine <-> PPi + Dephospho-CoA  (cytosol)
   Genes: PSEFU_RS00845 and PSEFU_RS00835

5. ATP:dephospho-CoA 3'-phosphotransferase, EC 2.7.1.24
   ATP + Dephospho-CoA -> ADP + CoA + H+  (cytosol)
   Genes: PSEFU_RS18985

6. (R)-4'-Phosphopantothenate:L-cysteine ligase, EC 6.3.2.5, 6.3.2.51
   ATP + L-Cysteine + 4-phosphopantothenate -> PPi + AMP + 2 H+ + (R)-4'-Phosphopantothenoyl-L-cysteine  (cytosol)
   Genes: PSEFU_RS21550

7. (R)-Pantoate:NADP+ 2-oxidoreductase, EC 1.1.1.169
   NADP + Pantoate <-> NADPH + H+ + 2-Dehydropantoate  (cytosol)
   Genes: PSEFU_RS04340 or (PSEFU_RS17755 and PSEFU_RS06185)

8. 5,10-Methylenetetrahydrofolate:3-methyl-2-oxobutanoate hydroxymethyltransferase, EC 2.1.2.11
   H2O + 3-Methyl-2-oxobutanoate + 5-10-Methylenetetrahydrofolate <-> Tetrahydrofolate + 2-Dehydropantoate  (cytosol)
   Genes: PSEFU_RS04830

9. 2,3-Dihydroxy-3-methylbutanoate:NADP+ oxidoreductase (isomerizing), EC 1.1.1.86
   NADPH + H+ + ALCTT <-> NADP + 2,3-Dihydroxy-isovalerate  (cytosol)
   Genes: PSEFU_RS04340

10. 2,3-Dihydroxy-3-methylbutanoate hydro-lyase, EC 4.2.1.9
   2,3-Dihydroxy-isovalerate -> H2O + 3-Methyl-2-oxobutanoate  (cytosol)
   Genes: PSEFU_RS00740

11. [Acyl-carrier-protein] 4'-pantetheine-phosphohydrolase, EC 3.1.4.14
   H2O + ACP -> 2 H+ + Phosphopantetheine + apo-ACP  (cytosol)
   Genes: PSEFU_RS05965

12. CoA:apo-[acyl-carrier-protein] pantetheinephosphotransferase, EC 2.7.8.-, 2.7.8.7
   CoA + apo-ACP <-> Adenosine 3-5-bisphosphate + ACP  (cytosol)
   Genes: PSEFU_RS14665

Genes: PSEFU_RS21550, PSEFU_RS00740, PSEFU_RS18985, PSEFU_RS00845, PSEFU_RS00835, PSEFU_RS05965, PSEFU_RS14665, PSEFU_RS03130, PSEFU_RS04340, PSEFU_RS17755, PSEFU_RS06185, PSEFU_RS04830

Subsystem: Pantothenate and CoA biosynthesis